MLST in Corynebacterium glutamicum ATCC 13032
Subsystem of Corynebacterium glutamicum ATCC 13032 SEED model (ModelSEED/ProjectNotebooks), a genome-scale metabolic model of Corynebacterium glutamicum ATCC 13032. It holds 3 reactions and 2 genes.

1. Acetyl-CoA:orthophosphate acetyltransferase, EC 2.3.1.8
   Phosphate + Acetyl-CoA + H+ <=> CoA + Acetylphosphate  (cytosol)
   Genes: peg.1772

2. ATP:(d)GMP phosphotransferase, EC 2.7.4.8
   ATP + dGMP <=> ADP + dGDP  (cytosol)
   Genes: peg.2089

3. ATP:(d)GMP phosphotransferase, EC 2.7.4.8
   ATP + GMP <=> ADP + GDP  (cytosol)
   Genes: peg.2089